Pathway: Carbon fixation pathways in prokaryotes - Pseudomonas aeruginosa B136-33
KEGG pathway psg00720
Organism: Pseudomonas aeruginosa B136-33 (Prokaryotes > Bacteria > other Gammaproteobacteria > Pseudomonas)
Genes are placed on KEGG's reference pathway by orthology. The organism may not use every step.
Class: Metabolism > Energy metabolism

Phosphate acetyltransferase-acetate kinase pathway, acetyl-CoA => acetate (module M00579, complete in this genome):
1) Acetyl-CoA <=> Acetyl phosphate. Acetyl-CoA + Orthophosphate <=> CoA + Acetyl phosphate (R00230, EC 2.3.1.8). Catalysed by phosphate acetyltransferase: G655_21185.
2) Acetyl phosphate <=> Acetate. ATP + Acetate <=> ADP + Acetyl phosphate (R00315, EC 2.7.2.1). Catalysed by acetate kinase: G655_21180.

Reductive citrate cycle (Arnon-Buchanan cycle) (module M00173, partly present):
1) Acetyl-CoA => Pyruvate. Reaction R01196 or R10866. No gene is listed for this step.
2) Pyruvate => Phosphoenolpyruvate. ATP + Pyruvate + H2O <=> AMP + Phosphoenolpyruvate + Orthophosphate (R00199, EC 2.7.9.2). Catalysed by pyruvate, water dikinase: G655_16315.
3) Phosphoenolpyruvate => Oxaloacetate. Orthophosphate + Oxaloacetate <=> H2O + Phosphoenolpyruvate + CO2 (R00345, EC 4.1.1.31). Catalysed by phosphoenolpyruvate carboxylase: G655_06360.
  Alternative to steps 2-3: Pyruvate => Oxaloacetate. ATP + Pyruvate + HCO3- <=> ADP + Orthophosphate + Oxaloacetate (R00344, EC 6.4.1.1). Catalysed by pyruvate carboxylase subunit A: G655_28585; pyruvate carboxylase subunit B: G655_28580.
4) Oxaloacetate => (S)-Malate. Reaction R00342. No gene is listed for this step.
5) (S)-Malate <=> Fumarate. (S)-Malate <=> Fumarate + H2O (R01082, EC 4.2.1.2). Catalysed by fumarate hydratase, class I: G655_22285; fumarate hydratase, class II: G655_21085, fumC (G655_22985).
6) Fumarate <=> Succinate. Quinone + Succinate <=> Hydroquinone + Fumarate (R02164, EC 1.3.5.1). Catalysed by succinate dehydrogenase flavoprotein subunit: sdhA (G655_17295); succinate dehydrogenase iron-sulfur subunit: sdhB (G655_17290); succinate dehydrogenase cytochrome b subunit: G655_17305; succinate dehydrogenase membrane anchor subunit: G655_17300.
7) Succinate => Succinyl-CoA. ATP + Succinate + CoA <=> ADP + Orthophosphate + Succinyl-CoA (R00405, EC 6.2.1.5). Catalysed by succinyl-CoA synthetase alpha subunit: G655_17265; succinyl-CoA synthetase beta subunit: sucC (G655_17270).
8) Succinyl-CoA => 2-Oxoglutarate. Reaction R01197. No gene is listed for this step.
9) 2-Oxoglutarate => Isocitrate. Isocitrate + NADP+ <=> 2-Oxoglutarate + CO2 + NADPH + H+ (R00267, EC 1.1.1.42). Catalysed by isocitrate dehydrogenase: G655_11880, G655_11885.
10) Isocitrate => cis-Aconitate. Isocitrate <=> cis-Aconitate + H2O (R01900, EC 4.2.1.3). Catalysed by aconitate hydratase 2 / 2-methylisocitrate dehydratase: G655_16230; aconitate hydratase A / 2-methylisocitrate dehydratase: acnA (G655_17405).
11) cis-Aconitate => Citrate. Citrate <=> cis-Aconitate + H2O (R01325, EC 4.2.1.3). Catalysed by aconitate hydratase 2 / 2-methylisocitrate dehydratase: G655_16230; aconitate hydratase A / 2-methylisocitrate dehydratase: acnA.
12) Citrate => (3S)-Citryl-CoA. Reaction R01322. No gene is listed for this step.
13) (3S)-Citryl-CoA => Oxaloacetate + Acetyl-CoA. Reaction R00354. No gene is listed for this step.

Further reactions:
  Acetyl-CoA => Malonyl-CoA. ATP + Acetyl-CoA + HCO3- <=> ADP + Orthophosphate + Malonyl-CoA (R00742, EC 6.4.1.2). Catalysed by acetyl-CoA carboxylase, biotin carboxylase subunit: G655_02505, G655_25570; acetyl-CoA carboxylase carboxyl transferase subunit alpha: G655_06600; acetyl-CoA carboxylase carboxyl transferase subunit beta: G655_09235; acetyl-CoA carboxylase biotin carboxyl carrier protein: G655_02500, G655_25565.
  Acetoacetyl-CoA => Acetyl-CoA. 2 Acetyl-CoA <=> CoA + Acetoacetyl-CoA (R00238, EC 2.3.1.9). Catalysed by acetyl-CoA C-acetyltransferase: G655_05055, G655_12250, G655_15100, G655_16490, G655_25210.
  10-Formyltetrahydrofolate => 5,10-Methenyltetrahydrofolate. 5,10-Methenyltetrahydrofolate + H2O <=> 10-Formyltetrahydrofolate + H+ (R01655, EC 3.5.4.9). Catalysed by methylenetetrahydrofolate dehydrogenase (NADP+) / methenyltetrahydrofolate cyclohydrolase: G655_16185.
  5,10-Methenyltetrahydrofolate => 5,10-Methylenetetrahydrofolate. 5,10-Methylenetetrahydrofolate + NADP+ <=> 5,10-Methenyltetrahydrofolate + NADPH (R01220, EC 1.5.1.5). Catalysed by methylenetetrahydrofolate dehydrogenase (NADP+) / methenyltetrahydrofolate cyclohydrolase: G655_16185.
  5,10-Methylenetetrahydrofolate => 5-Methyltetrahydrofolate. 5-Methyltetrahydrofolate + NAD+ <=> 5,10-Methylenetetrahydrofolate + NADH + H+ (R07168, EC 1.5.1.54). Catalysed by methylenetetrahydrofolate reductase (NADH): G655_02190.
  Acetate => Acetyl-CoA. ATP + Acetate + CoA <=> AMP + Diphosphate + Acetyl-CoA (R00235, EC 6.2.1.1). Catalysed by acetyl-CoA synthetase: G655_12240, G655_20915, G655_24945.

Modules complete in this genome:
  Phosphate acetyltransferase-acetate kinase pathway, acetyl-CoA => acetate (M00579)
